BPE_RA9 (Devlin-Moyer/macaw): UDP-N-acetylmuramoyl-pentapeptide biosynthesis I (meso-diaminopimelate containing)
Organism: an organism or community that the file does not name
6 reactions and 6 genes.

reaction | equation | compartment | EC | gene rule | PMID
DALADALALIG-RXN: D-alanine:D-alanine ligase;D-alanine--D-alanine ligase;D-alaninemdashD-alanine ligase;D-alanine-D-alanine ligase | ATP + 2 D-alanine -> ADP + D-alanyl-D-alanine + H+ + phosphate | system | 6.3.2.4 | BP3021 | -
UDPNACETYLGLUCOSAMENOLPYRTRANS-RXN: UDP-N-acetylglucosamine 1-carboxyvinyltransferase;UDP-N-acetylglucosamine enolpyruvyl transferase | phosphoenolpyruvate + UDP-N-acetyl-alpha-D-glucosamine -> phosphate + UDP-N-acetyl-alpha-D-glucosamine-enolpyruvate | system | 2.5.1.7 | BP3766 | -
UDPNACETYLMURAMATEDEHYDROG-RXN: UDP-N-acetylenolpyruvoylglucosamine reductase;UDP-N-acetylenolpyruvylglucosamine reductase | NADPH + H+ + UDP-N-acetyl-alpha-D-glucosamine-enolpyruvate -> NADP+ + UDP-N-acetyl-alpha-D-muramate | system | 1.3.1.98 | BP2510 | -
UDP-NACMUR-ALA-LIG-RXN: UDP-N-acetylmuramate--L-alanine ligase;UDP-N-acetylmuramoyl--L-alanine ligase;UDP-N-acetylmuramatemdashL-alanine ligase | ATP + L-alanine + UDP-N-acetyl-alpha-D-muramate -> ADP + UDP-N-acetyl-alpha-D-muramoyl-L-alanine + H+ + phosphate | system | 6.3.2.8 | BP3022 | -
UDP-NACMURALA-GLU-LIG-RXN: UDP-N-acetylmuramoylalanine--D-glutamate ligase;UDP-N-acetylmuramoyl-L-alaninemdashD-glutamate ligase | ATP + UDP-N-acetyl-alpha-D-muramoyl-L-alanine + D-glutamate -> ADP + H+ + phosphate + UDP-N-acetyl-alpha-D-muramoyl-L-alanyl-D-glutamate | system | 6.3.2.9 | BP3025 | -
UDP-NACMURALGLDAPLIG-RXN: UDP-N-acetylmuramoyl-L-alanyl-D-glutamatemdash2,6-diaminopimelate ligase;UDP-N-acetylmuramoyl-L-alanyl-D-glutamate--2,6-diaminopimelate ligase | ATP + meso-diaminopimelate + UDP-N-acetyl-alpha-D-muramoyl-L-alanyl-D-glutamate -> ADP + H+ + phosphate + UDP-N-acetyl-alpha-D-muramoyl-L-alanyl-gamma-D-glutamyl-meso-2,6-diaminopimelate | system | 6.3.2.13 | BP3027 | -

Genes: BP3021, BP3025, BP3022, BP3027, BP2510, BP3766